A KEGG organism pathway
Organism: Mitsuaria sp. 7 (Prokaryotes > Bacteria > Betaproteobacteria > Roseateles) (part 1 of 2)
Derived from the reference map by orthology, which does not show that the pathway is active here.

[Reaction sequence 1]
(1) Oxaloacetate + Propanoyl-CoA <=> 2-Methylcitrate. 2-Methylcitrate + CoA <=> Propanoyl-CoA + Oxaloacetate + H2O (R00931, EC 2.3.3.5). Catalysed by 2-methylcitrate synthase: ABE85_19445.
(2) 2-Methylcitrate <=> 2-Methyl-trans-aconitate. 2-Methylcitrate <=> 2-Methyl-trans-aconitate + H2O (R11263, EC 4.2.1.117). Catalysed by 2-methylcitrate dehydratase (2-methyl-trans-aconitate forming): ABE85_19440.
(3) 2-Methyl-trans-aconitate <=> (Z)-But-2-ene-1,2,3-tricarboxylate (R11264, EC 5.3.3.-). Catalysed by 2-methylaconitate isomerase: ABE85_19435.
(4) (Z)-But-2-ene-1,2,3-tricarboxylate <=> (2S,3R)-3-Hydroxybutane-1,2,3-tricarboxylate. (2S,3R)-3-Hydroxybutane-1,2,3-tricarboxylate <=> (Z)-But-2-ene-1,2,3-tricarboxylate + H2O (R04425, EC 4.2.1.99). Catalysed by aconitate hydratase 2 / 2-methylisocitrate dehydratase: ABE85_10660; aconitate hydratase A / 2-methylisocitrate dehydratase: acnA (ABE85_12685).
(5) (2S,3R)-3-Hydroxybutane-1,2,3-tricarboxylate <=> Succinate. (2S,3R)-3-Hydroxybutane-1,2,3-tricarboxylate <=> Pyruvate + Succinate (R00409, EC 4.1.3.30). Catalysed by isocitrate/methylisocitrate lyase: ABE85_10800.
(6) Succinate <=> Fumarate. Quinone + Succinate <=> Hydroquinone + Fumarate (R02164, EC 1.3.5.1). Catalysed by succinate dehydrogenase flavoprotein subunit: ABE85_10615; succinate dehydrogenase iron-sulfur subunit: sdhB (ABE85_10610); succinate dehydrogenase cytochrome b subunit: ABE85_10625; succinate dehydrogenase membrane anchor subunit: ABE85_10620.
(7) Fumarate <=> (S)-Malate. (S)-Malate <=> Fumarate + H2O (R01082, EC 4.2.1.2). Catalysed by fumarate hydratase, class I: ABE85_02625; fumarate hydratase, class II: aspA (ABE85_18445).
(8) (S)-Malate <=> Oxaloacetate. (S)-Malate + NAD+ <=> Oxaloacetate + NADH + H+ (R00342, EC 1.1.1.37). Catalysed by malate dehydrogenase: ABE85_10635.

[Reaction sequence 2]
(1) Acetyl-CoA <=> Acetyl phosphate. Acetyl-CoA + Orthophosphate <=> CoA + Acetyl phosphate (R00230, EC 2.3.1.8). Catalysed by phosphate acetyltransferase: ABE85_22505.
(2) Acetyl phosphate <=> Acetate. ATP + Acetate <=> ADP + Acetyl phosphate (R00315, EC 2.7.2.1). Catalysed by acetate kinase: ABE85_22520.

[Reaction sequence 3 (genes listed for only part of it)]
(1) CO2 + D-Ribulose 1,5-bisphosphate <=> 3-Phospho-D-glycerate. Reaction R00024. No gene is listed for this step.
(2) 3-Phospho-D-glycerate <=> 3-Phospho-D-glyceroyl phosphate. ATP + 3-Phospho-D-glycerate <=> ADP + 3-Phospho-D-glyceroyl phosphate (R01512, EC 2.7.2.3). Catalysed by phosphoglycerate kinase: ABE85_19990.
(3) 3-Phospho-D-glyceroyl phosphate <=> D-Glyceraldehyde 3-phosphate. D-Glyceraldehyde 3-phosphate + Orthophosphate + NAD+ <=> 3-Phospho-D-glyceroyl phosphate + NADH + H+ (R01061, EC 1.2.1.12). Catalysed by glyceraldehyde 3-phosphate dehydrogenase (phosphorylating): ABE85_24950.
(4) D-Glyceraldehyde 3-phosphate <=> Glycerone phosphate (R01015, EC 5.3.1.1). Catalysed by triosephosphate isomerase (TIM): ABE85_10090.
(5) D-Glyceraldehyde 3-phosphate + Glycerone phosphate <=> D-Fructose 1,6-bisphosphate. D-Fructose 1,6-bisphosphate <=> Glycerone phosphate + D-Glyceraldehyde 3-phosphate (R01068, EC 4.1.2.13). Catalysed by fructose-bisphosphate aldolase, class II: ABE85_19960.
(6) D-Fructose 1,6-bisphosphate <=> D-Fructose 6-phosphate. D-Fructose 1,6-bisphosphate + H2O <=> D-Fructose 6-phosphate + Orthophosphate (R00762, EC 3.1.3.11). Catalysed by fructose-1,6-bisphosphatase I: ABE85_26325.
(7) D-Fructose 6-phosphate + D-Glyceraldehyde 3-phosphate <=> D-Erythrose 4-phosphate + D-Xylulose 5-phosphate (R01067, EC 2.2.1.1). Catalysed by transketolase: ABE85_24955.
(8) D-Erythrose 4-phosphate + Glycerone phosphate <=> Sedoheptulose 1,7-bisphosphate. Sedoheptulose 1,7-bisphosphate <=> Glycerone phosphate + D-Erythrose 4-phosphate (R01829, EC 4.1.2.13). Catalysed by fructose-bisphosphate aldolase, class II: ABE85_19960.
(9) From the product of step 7: D-Erythrose 4-phosphate + D-Fructose 6-phosphate <=> Sedoheptulose 7-phosphate + D-Glyceraldehyde 3-phosphate. Reaction R08575. No gene is listed for this step.
(10) From the product of step 8: Sedoheptulose 1,7-bisphosphate <=> Sedoheptulose 7-phosphate. Reaction R01845. No gene is listed for this step.
(11) Sedoheptulose 7-phosphate + D-Glyceraldehyde 3-phosphate <=> D-Ribose 5-phosphate + D-Xylulose 5-phosphate (R01641, EC 2.2.1.1). Catalysed by transketolase: ABE85_24955.
(12) D-Ribose 5-phosphate <=> D-Ribulose 5-phosphate (R01056, EC 5.3.1.6). Catalysed by ribose 5-phosphate isomerase A: ABE85_10435.
(13) From the product of step 11: D-Xylulose 5-phosphate <=> D-Ribulose 5-phosphate. D-Ribulose 5-phosphate <=> D-Xylulose 5-phosphate (R01529, EC 5.1.3.1). Catalysed by ribulose-phosphate 3-epimerase: ABE85_20590.
(14) D-Ribulose 5-phosphate <=> D-Ribulose 1,5-bisphosphate. Reaction R01523. No gene is listed for this step.

[Reaction sequence 4 (genes listed for only part of it)]
(1) Acetyl-CoA <=> Pyruvate. Reaction R01196 or R10866. No gene is listed for this step.
(2) Pyruvate <=> Phosphoenolpyruvate. ATP + Pyruvate + H2O <=> AMP + Phosphoenolpyruvate + Orthophosphate (R00199, EC 2.7.9.2). Catalysed by pyruvate, water dikinase: ABE85_13740.
(3) Phosphoenolpyruvate <=> Oxaloacetate. Orthophosphate + Oxaloacetate <=> H2O + Phosphoenolpyruvate + CO2 (R00345, EC 4.1.1.31). Catalysed by phosphoenolpyruvate carboxylase: ABE85_02270.
(4) Oxaloacetate <=> (S)-Malate. Reaction R00342 (ABE85_10635), as in step 8 of reaction sequence 1.
(5) (S)-Malate <=> Fumarate. Reaction R01082 (ABE85_02625, aspA), as in step 7 of reaction sequence 1.
(6) Fumarate <=> Succinate. Reaction R02164 (ABE85_10615, sdhB, ABE85_10625, ABE85_10620), as in step 6 of reaction sequence 1.
(7) Succinate <=> Succinyl-CoA. ATP + Succinate + CoA <=> ADP + Orthophosphate + Succinyl-CoA (R00405, EC 6.2.1.5). Catalysed by succinyl-CoA synthetase alpha subunit: ABE85_23800; succinyl-CoA synthetase beta subunit: sucC (ABE85_23795).
(8) Succinyl-CoA <=> 2-Oxoglutarate. Reaction R01197. No gene is listed for this step.
(9) 2-Oxoglutarate <=> Isocitrate. Isocitrate + NADP+ <=> 2-Oxoglutarate + CO2 + NADPH + H+ (R00267, EC 1.1.1.42). Catalysed by isocitrate dehydrogenase: ABE85_01315.
(10) Isocitrate <=> cis-Aconitate. Isocitrate <=> cis-Aconitate + H2O (R01900, EC 4.2.1.3). Catalysed by aconitate hydratase 2 / 2-methylisocitrate dehydratase: ABE85_10660; aconitate hydratase A / 2-methylisocitrate dehydratase: acnA.
(11) cis-Aconitate <=> Citrate. Citrate <=> cis-Aconitate + H2O (R01325, EC 4.2.1.3). Catalysed by aconitate hydratase 2 / 2-methylisocitrate dehydratase: ABE85_10660; aconitate hydratase A / 2-methylisocitrate dehydratase: acnA.
(12) Citrate <=> (3S)-Citryl-CoA. Reaction R01322. No gene is listed for this step.
(13) (3S)-Citryl-CoA <=> Oxaloacetate + Acetyl-CoA. Reaction R00354. No gene is listed for this step.

[Reaction sequence 5]
(1) Phenylacetic acid <=> Phenylacetyl-CoA. ATP + Phenylacetic acid + CoA <=> AMP + Diphosphate + Phenylacetyl-CoA (R02539, EC 6.2.1.30). Catalysed by phenylacetate-CoA ligase: ABE85_00775.
(2) Phenylacetyl-CoA <=> 2-(1,2-Epoxy-1,2-dihydrophenyl)acetyl-CoA. Phenylacetyl-CoA + Oxygen + NADPH + H+ <=> 2-(1,2-Epoxy-1,2-dihydrophenyl)acetyl-CoA + H2O + NADP+ (R09838, EC 1.14.13.149). Catalysed by ring-1,2-phenylacetyl-CoA epoxidase subunit PaaA: ABE85_00780; ring-1,2-phenylacetyl-CoA epoxidase subunit PaaB: ABE85_00785; ring-1,2-phenylacetyl-CoA epoxidase subunit PaaC: ABE85_00790; ring-1,2-phenylacetyl-CoA epoxidase subunit PaaD: ABE85_00795; ring-1,2-phenylacetyl-CoA epoxidase subunit PaaE: ABE85_00800.
(3) 2-(1,2-Epoxy-1,2-dihydrophenyl)acetyl-CoA <=> 2-Oxepin-2(3H)-ylideneacetyl-CoA (R09837, EC 5.3.3.18). Catalysed by 2-(1,2-epoxy-1,2-dihydrophenyl)acetyl-CoA isomerase: ABE85_00765.
(4) 2-Oxepin-2(3H)-ylideneacetyl-CoA <=> 3-Oxo-5,6-dehydrosuberyl-CoA semialdehyde. 2-Oxepin-2(3H)-ylideneacetyl-CoA + H2O <=> 3-Oxo-5,6-dehydrosuberyl-CoA semialdehyde (R09836, EC 3.3.2.12). Catalysed by oxepin-CoA hydrolase / 3-oxo-5,6-dehydrosuberyl-CoA semialdehyde dehydrogenase: ABE85_00815.
(5) 3-Oxo-5,6-dehydrosuberyl-CoA semialdehyde <=> 3-Oxo-5,6-dehydrosuberyl-CoA. 3-Oxo-5,6-dehydrosuberyl-CoA semialdehyde + NADP+ + H2O <=> 3-Oxo-5,6-dehydrosuberyl-CoA + NADPH + H+ (R09820, EC 1.2.1.91). Catalysed by oxepin-CoA hydrolase / 3-oxo-5,6-dehydrosuberyl-CoA semialdehyde dehydrogenase: ABE85_00815.
(6) 3-Oxo-5,6-dehydrosuberyl-CoA <=> 5-Carboxy-2-pentenoyl-CoA. 3-Oxo-5,6-dehydrosuberyl-CoA + CoA <=> 5-Carboxy-2-pentenoyl-CoA + Acetyl-CoA (R09839, EC 2.3.1.223). Catalysed by 2-(1,2-epoxy-1,2-dihydrophenyl)acetyl-CoA isomerase: ABE85_00765.
(7) 5-Carboxy-2-pentenoyl-CoA <=> (3S)-3-Hydroxyadipyl-CoA. 5-Carboxy-2-pentenoyl-CoA + H2O <=> (3S)-3-Hydroxyadipyl-CoA (R06942, EC 4.2.1.17). Catalysed by enoyl-CoA hydratase: ABE85_17750.
(8) (3S)-3-Hydroxyadipyl-CoA <=> 3-Oxoadipyl-CoA. (3S)-3-Hydroxyadipyl-CoA + NAD+ <=> 3-Oxoadipyl-CoA + NADH + H+ (R06941, EC 1.1.1.157). Catalysed by 3-hydroxybutyryl-CoA dehydrogenase: ABE85_25355.
(9) 3-Oxoadipyl-CoA <=> Succinyl-CoA. Succinyl-CoA + Acetyl-CoA <=> CoA + 3-Oxoadipyl-CoA (R00829, EC 2.3.1.16, 2.3.1.174). Catalysed by acetyl-CoA acyltransferase: ABE85_14640, ABE85_16795; 3-oxoadipyl-CoA thiolase: ABE85_25365.

[Reaction sequence 6 (genes listed for only part of it)]
(1) Glycine <=> L-Serine. 5,10-Methylenetetrahydrofolate + Glycine + H2O <=> Tetrahydrofolate + L-Serine (R00945, EC 2.1.2.1). Catalysed by glycine hydroxymethyltransferase: glyA (ABE85_06005).
(2) L-Serine <=> Hydroxypyruvate. Reaction R00588. No gene is listed for this step.
(3) Hydroxypyruvate <=> D-Glycerate. D-Glycerate + NAD+ <=> Hydroxypyruvate + NADH + H+ (R01388, EC 1.1.1.81). Catalysed by glyoxylate/hydroxypyruvate/2-ketogluconate reductase: ABE85_15295.
(4) D-Glycerate <=> 2-Phospho-D-glycerate. D-Glycerate + ATP <=> 2-Phospho-D-glycerate + ADP (R08572, EC 2.7.1.165). Catalysed by glycerate 2-kinase: ABE85_15665.
(5) 2-Phospho-D-glycerate <=> Phosphoenolpyruvate. 2-Phospho-D-glycerate <=> Phosphoenolpyruvate + H2O (R00658, EC 4.2.1.11). Catalysed by enolase 1/2/3: eno (ABE85_03375).
(6) Phosphoenolpyruvate <=> Oxaloacetate. Reaction R00345 (ABE85_02270), as in step 3 of reaction sequence 4.
(7) Oxaloacetate <=> (S)-Malate. Reaction R00342 (ABE85_10635), as in step 8 of reaction sequence 1.
(8) (S)-Malate <=> L-Malyl-CoA. Reaction R01256. No gene is listed for this step.
(9) L-Malyl-CoA <=> Glyoxylate. Reaction R00473. No gene is listed for this step.
(10) Glyoxylate <=> Glycine. Reaction R00588. No gene is listed for this step.

[Reaction sequence 7 (genes listed for only part of it)]
(1) D-Gluconic acid <=> 2-Dehydro-3-deoxy-D-gluconate. Reaction R01538. No gene is listed for this step.
(2) 2-Dehydro-3-deoxy-D-gluconate <=> 2-Dehydro-3-deoxy-6-phospho-D-gluconate. ATP + 2-Dehydro-3-deoxy-D-gluconate <=> ADP + 2-Dehydro-3-deoxy-6-phospho-D-gluconate (R01541, EC 2.7.1.45). Catalysed by 2-dehydro-3-deoxygluconokinase: ABE85_15765.
(3) 2-Dehydro-3-deoxy-6-phospho-D-gluconate <=> D-Glyceraldehyde 3-phosphate + Pyruvate (R05605, EC 4.1.2.14). Catalysed by 2-dehydro-3-deoxyphosphogluconate aldolase / (4S)-4-hydroxy-2-oxoglutarate aldolase: ABE85_06080.
(4) D-Glyceraldehyde 3-phosphate <=> 3-Phospho-D-glyceroyl phosphate. Reaction R01061 (ABE85_24950), as in step 3 of reaction sequence 3.
(5) 3-Phospho-D-glyceroyl phosphate <=> 3-Phospho-D-glycerate. Reaction R01512 (ABE85_19990), as in step 2 of reaction sequence 3.

[Reaction sequence 8 (genes listed for only part of it)]
(1) Sulfate <=> Adenylyl sulfate. ATP + Sulfate <=> Diphosphate + Adenylyl sulfate (R00529, EC 2.7.7.4). Catalysed by sulfate adenylyltransferase subunit 1: ABE85_15390; sulfate adenylyltransferase subunit 2: ABE85_15385.
(2) Adenylyl sulfate <=> 3'-Phosphoadenylyl sulfate. ATP + Adenylyl sulfate <=> ADP + 3'-Phosphoadenylyl sulfate (R00509, EC 2.7.1.25). Catalysed by adenylylsulfate kinase: ABE85_11490.
(3) 3'-Phosphoadenylyl sulfate <=> Sulfite. Reaction R02021. No gene is listed for this step.
(4) Sulfite <=> Hydrogen sulfide. Hydrogen sulfide + 3 NADP+ + 3 H2O <=> Sulfite + 3 NADPH + 3 H+ (R00858, EC 1.8.1.2). Catalysed by sulfite reductase (NADPH) flavoprotein alpha-component: ABE85_23895; sulfite reductase (NADPH) hemoprotein beta-component: ABE85_15375.

[Reaction sequence 9 (genes listed for only part of it)]
(1) S,S-Dimethyl-beta-propiothetin <=> 3-(Methylthio)propanoate. Reaction R10333. No gene is listed for this step.
(2) 3-(Methylthio)propanoate <=> 3-(Methylthio)propanoyl-CoA. ATP + 3-(Methylthio)propanoate + CoA <=> AMP + Diphosphate + 3-(Methylthio)propanoyl-CoA (R10820, EC 6.2.1.44). Catalysed by 3-(methylthio)propionyl---CoA ligase: ABE85_14700.
(3) 3-(Methylthio)propanoyl-CoA <=> 3-(Methylthio)acryloyl-CoA. 3-(Methylthio)propanoyl-CoA + Acceptor <=> 3-(Methylthio)acryloyl-CoA + Reduced acceptor (R11130, EC 1.3.99.41). Catalysed by 3-(methylsulfanyl)propanoyl-CoA dehydrogenase: ABE85_14065, ABE85_16810.
(4) 3-(Methylthio)acryloyl-CoA <=> Methanethiol + Acetaldehyde. Reaction R10936. No gene is listed for this step.

[Further reactions]
  Acetyl-CoA <=> Malonyl-CoA. ATP + Acetyl-CoA + HCO3- <=> ADP + Orthophosphate + Malonyl-CoA (R00742, EC 6.4.1.2). Catalysed by acetyl-CoA carboxylase carboxyl transferase subunit alpha: ABE85_01405; acetyl-CoA carboxylase carboxyl transferase subunit beta: ABE85_05605.
  3-Hydroxypropionyl-CoA <=> Propenoyl-CoA. 3-Hydroxypropionyl-CoA <=> Propenoyl-CoA + H2O (R03045, EC 4.2.1.17). Catalysed by enoyl-CoA hydratase: ABE85_17750.
  Crotonoyl-CoA <=> (S)-3-Hydroxybutanoyl-CoA. (S)-3-Hydroxybutanoyl-CoA <=> Crotonoyl-CoA + H2O (R03026, EC 4.2.1.17). Catalysed by enoyl-CoA hydratase: ABE85_17750.
  (S)-3-Hydroxybutanoyl-CoA <=> Acetoacetyl-CoA. (S)-3-Hydroxybutanoyl-CoA + NAD+ <=> Acetoacetyl-CoA + NADH + H+ (R01975, EC 1.1.1.35). Catalysed by 3-hydroxyacyl-CoA dehydrogenase: ABE85_14645, ABE85_16800.
  Acetoacetyl-CoA <=> Acetyl-CoA. 2 Acetyl-CoA <=> CoA + Acetoacetyl-CoA (R00238, EC 2.3.1.16, 2.3.1.9). Catalysed by acetyl-CoA C-acetyltransferase: ABE85_00175, ABE85_14640, ABE85_18485; acetyl-CoA acyltransferase: ABE85_14640, ABE85_16795.
  2-Hydroxymuconate <=> gamma-Oxalocrotonate (R03966, EC 5.3.2.6). Catalysed by 4-oxalocrotonate tautomerase: ABE85_08940, ABE85_14530, ABE85_18965.
  2-Hydroxy-5-methyl-cis,cis-muconate <=> 2-Oxo-5-methyl-cis-muconate (R05389, EC 5.3.2.6). Catalysed by 4-oxalocrotonate tautomerase: ABE85_08940, ABE85_14530, ABE85_18965.
  Acetoacetyl-CoA <=> (R)-3-Hydroxybutanoyl-CoA. (R)-3-Hydroxybutanoyl-CoA + NADP+ <=> Acetoacetyl-CoA + NADPH + H+ (R01977, EC 1.1.1.36). Catalysed by acetoacetyl-CoA reductase: ABE85_00180.
  Oxaloacetate + Acetyl-CoA <=> Citrate. Citrate + CoA <=> Acetyl-CoA + H2O + Oxaloacetate (R00351, EC 2.3.3.1, 2.3.3.5). Catalysed by citrate synthase: gltA (ABE85_10600), ABE85_14265; 2-methylcitrate synthase: ABE85_19445.
  Isocitrate <=> Oxalosuccinate. Isocitrate + NADP+ <=> Oxalosuccinate + NADPH + H+ (R01899, EC 1.1.1.42). Catalysed by isocitrate dehydrogenase: ABE85_01315.
  Oxalosuccinate <=> 2-Oxoglutarate. Oxalosuccinate <=> 2-Oxoglutarate + CO2 (R00268, EC 1.1.1.42). Catalysed by isocitrate dehydrogenase: ABE85_01315.
  2-Oxoglutarate <=> L-Glutamate. L-Glutamate + NADP+ + H2O <=> 2-Oxoglutarate + Ammonia + NADPH + H+ (R00248, EC 1.4.1.3). Catalysed by glutamate dehydrogenase (NAD(P)+): ABE85_23310.
  5-Oxopentanoate <=> Glutarate. 5-Oxopentanoate + NAD+ + H2O <=> Glutarate + NADH + H+ (R02401, EC 1.2.1.20). Catalysed by succinate-semialdehyde dehydrogenase / glutarate-semialdehyde dehydrogenase: gabD (ABE85_00045), ABE85_06835.
  Glutarate <=> Glutaryl-CoA. Glutarate + Succinyl-CoA <=> Glutaryl-CoA + Succinate (R13035, EC 2.8.3.-). Catalysed by glutaryl-CoA transferase: ABE85_25530.
  Glutaryl-CoA <=> Crotonoyl-CoA. Glutaryl-CoA + Electron-transferring flavoprotein <=> Crotonoyl-CoA + Reduced electron-transferring flavoprotein + CO2 (R02488, EC 1.3.8.6). Catalysed by glutaryl-CoA dehydrogenase: ABE85_02440.
  Delta1-Piperideine-2-carboxylate <=> L-Pipecolate. L-Pipecolate + NADP+ <=> Delta1-Piperideine-2-carboxylate + NADPH + H+ (R02203, EC 1.5.1.1). Catalysed by 1-piperideine-2-carboxylate/1-pyrroline-2-carboxylate reductase [NAD(P)H]: ABE85_00125.
  L-2-Aminoadipate 6-semialdehyde <=> L-2-Aminoadipate (R13037). Catalysed by L-aminoadipate-semialdehyde dehydrogenase: ABE85_25275.
  alpha-D-Glucose 6-phosphate <=> beta-D-Glucose 6-phosphate (R02739, EC 5.1.3.15). Catalysed by glucose-6-phosphate 1-epimerase: ABE85_20885.
  trans-3-Hydroxycinnamate <=> trans-2,3-Dihydroxycinnamate. trans-3-Hydroxycinnamate + Oxygen + NADH + H+ <=> trans-2,3-Dihydroxycinnamate + H2O + NAD+ (R06787, EC 1.14.13.127). Catalysed by 3-(3-hydroxy-phenyl)propionate hydroxylase: ABE85_00305.
  Acetate <=> Acetyl-CoA. ATP + Acetate + CoA <=> AMP + Diphosphate + Acetyl-CoA (R00235, EC 6.2.1.1). Catalysed by acetyl-CoA synthetase: ABE85_02665, ABE85_26380.
  10-Formyltetrahydrofolate <=> 5,10-Methenyltetrahydrofolate. 5,10-Methenyltetrahydrofolate + H2O <=> 10-Formyltetrahydrofolate + H+ (R01655, EC 3.5.4.9). Catalysed by methylenetetrahydrofolate dehydrogenase (NADP+) / methenyltetrahydrofolate cyclohydrolase: ABE85_00095.
  5,10-Methenyltetrahydrofolate <=> 5,10-Methylenetetrahydrofolate. 5,10-Methylenetetrahydrofolate + NADP+ <=> 5,10-Methenyltetrahydrofolate + NADPH (R01220, EC 1.5.1.5). Catalysed by methylenetetrahydrofolate dehydrogenase (NADP+) / methenyltetrahydrofolate cyclohydrolase: ABE85_00095.
  5,10-Methylenetetrahydrofolate <=> 5-Methyltetrahydrofolate. 5-Methyltetrahydrofolate + NAD+ <=> 5,10-Methylenetetrahydrofolate + NADH + H+ (R07168, EC 1.5.1.54). Catalysed by methylenetetrahydrofolate reductase (NADH): ABE85_19715.
  (2R)-3-Sulfolactate <=> 3-Sulfopyruvate. (2R)-3-Sulfolactate + NAD+ <=> 3-Sulfopyruvate + NADH + H+ (R07136, EC 1.1.1.37). Catalysed by malate dehydrogenase: ABE85_10635.
  D-Galactonate <=> 2-Dehydro-3-deoxy-D-galactonate. D-Galactonate <=> 2-Dehydro-3-deoxy-D-galactonate + H2O (R03033, EC 4.2.1.6). Catalysed by galactonate dehydratase: ABE85_09430.
  L-Aspartate <=> 4-Phospho-L-aspartate. ATP + L-Aspartate <=> ADP + 4-Phospho-L-aspartate (R00480, EC 2.7.2.4). Catalysed by aspartate kinase: ABE85_01415.
  4-Phospho-L-aspartate <=> L-Aspartate 4-semialdehyde. L-Aspartate 4-semialdehyde + Orthophosphate + NADP+ <=> 4-Phospho-L-aspartate + NADPH + H+ (R02291, EC 1.2.1.11). Catalysed by aspartate-semialdehyde dehydrogenase: ABE85_05575.
  2-Hydroxy-5-carboxymethylmuconate semialdehyde <=> 5-Carboxymethyl-2-hydroxymuconate. 2-Hydroxy-5-carboxymethylmuconate semialdehyde + NAD+ + H2O <=> 5-Carboxymethyl-2-hydroxymuconate + NADH + H+ (R04418, EC 1.1.1.312). Catalysed by 2-hydroxy-4-carboxymuconate semialdehyde hemiacetal dehydrogenase: ABE85_08005.
  5-Carboxymethyl-2-hydroxymuconate <=> 5-Carboxy-2-oxohept-3-enedioate (R04379, EC 5.3.3.10). Catalysed by 5-carboxymethyl-2-hydroxymuconate isomerase: ABE85_05435.
  L-Ribulose 5-phosphate <=> D-Xylulose 5-phosphate (R05850, EC 5.1.3.4). Catalysed by L-ribulose-5-phosphate 4-epimerase: ABE85_09685.
  3-Oxopropanoate <=> Acetyl-CoA. 3-Oxopropanoate + CoA + NAD+ <=> Acetyl-CoA + CO2 + NADH + H+ (R00705, EC 1.2.1.18, 1.2.1.27). Catalysed by malonate-semialdehyde dehydrogenase (acetylating) / methylmalonate-semialdehyde dehydrogenase: ABE85_19280, ABE85_22095.
  3-Oxopropanoate <=> Acetyl-CoA. 3-Oxopropanoate + CoA + NADP+ <=> Acetyl-CoA + CO2 + NADPH + H+ (R00706, EC 1.2.1.18). Catalysed by malonate-semialdehyde dehydrogenase (acetylating) / methylmalonate-semialdehyde dehydrogenase: ABE85_19280, ABE85_22095.
  6-Phospho-D-gluconate <=> 2-Dehydro-3-deoxy-6-phospho-D-gluconate. 6-Phospho-D-gluconate <=> 2-Dehydro-3-deoxy-6-phospho-D-gluconate + H2O (R02036, EC 4.2.1.12). Catalysed by phosphogluconate dehydratase: ABE85_06075.
  (S)-Malate <=> Pyruvate + CO2. (S)-Malate + NADP+ <=> Pyruvate + CO2 + NADPH + H+ (R00216, EC 1.1.1.40). Catalysed by malate dehydrogenase (oxaloacetate-decarboxylating)(NADP+): ABE85_19980, ABE85_24670.
  Acetaldehyde <=> Acetate. Acetaldehyde + NADP+ + H2O <=> Acetate + NADPH + H+ (R00711, EC 1.2.1.-). Catalysed by aldehyde dehydrogenase: ABE85_20530.
  Glycolate <=> Glyoxylate. Glycolate + NADP+ <=> Glyoxylate + NADPH + H+ (R00465, EC 1.1.1.79). Catalysed by glyoxylate/hydroxypyruvate/2-ketogluconate reductase: ABE85_15295.
  Glycolate <=> Glyoxylate. Glycolate + Oxygen <=> Glyoxylate + Hydrogen peroxide (R00475, EC 1.1.3.15). Catalysed by glycolate dehydrogenase FAD-linked subunit: ABE85_21335; glycolate dehydrogenase FAD-binding subunit: glcE (ABE85_21340); glycolate dehydrogenase iron-sulfur subunit: glcF (ABE85_21355).
  Glycolate <=> Glyoxylate. Glycolate + Acceptor <=> Glyoxylate + Reduced acceptor (R00476, EC 1.1.99.14). Catalysed by glycolate dehydrogenase FAD-linked subunit: ABE85_21335; glycolate dehydrogenase FAD-binding subunit: glcE; glycolate dehydrogenase iron-sulfur subunit: glcF.
  Fumarate + Acetoacetate <=> 4-Fumarylacetoacetate. Acetoacetate + Fumarate <=> 4-Fumarylacetoacetate + H2O (R01364, EC 3.7.1.2). Catalysed by fumarylacetoacetase: ABE85_00290.
  (S)-Malate <=> Glyoxylate. (S)-Malate + CoA <=> Acetyl-CoA + H2O + Glyoxylate (R00472, EC 2.3.3.9). Catalysed by malate synthase: ABE85_23630.
  Pyruvate <=> Phosphoenolpyruvate. ATP + Pyruvate <=> ADP + Phosphoenolpyruvate (R00200, EC 2.7.1.40). Catalysed by pyruvate kinase: ABE85_19975.
  Pyruvate <=> Acetyl-CoA. Pyruvate + CoA + NAD+ <=> Acetyl-CoA + CO2 + NADH + H+ (R00209, EC 1.2.1.104). Catalysed by pyruvate dehydrogenase E1 component: aceE (ABE85_00110); dihydrolipoyl dehydrogenase: ABE85_00120, ABE85_14000; pyruvate dehydrogenase E2 component (dihydrolipoyllysine-residue acetyltransferase): ABE85_00115.
  Succinate semialdehyde <=> Succinate. Succinate semialdehyde + NAD+ + H2O <=> Succinate + NADH + H+ (R00713, EC 1.2.1.16, 1.2.1.24). Catalysed by succinate-semialdehyde dehydrogenase / glutarate-semialdehyde dehydrogenase: gabD, ABE85_06835; succinate-semialdehyde dehydrogenase: ABE85_19410.
  Succinate semialdehyde <=> Succinate. Succinate semialdehyde + NADP+ + H2O <=> Succinate + NADPH + H+ (R00714, EC 1.2.1.16, 1.2.1.79). Catalysed by succinate-semialdehyde dehydrogenase / glutarate-semialdehyde dehydrogenase: gabD, ABE85_06835; succinate-semialdehyde dehydrogenase: ABE85_19410.
  (S)-3-Hydroxybutanoyl-CoA <=> Acetoacetyl-CoA. (S)-3-Hydroxybutanoyl-CoA + NADP+ <=> Acetoacetyl-CoA + NADPH + H+ (R01976, EC 1.1.1.157). Catalysed by 3-hydroxybutyryl-CoA dehydrogenase: ABE85_25355.
  Oxaloacetate <=> Phosphoenolpyruvate. GTP + Oxaloacetate <=> GDP + Phosphoenolpyruvate + CO2 (R00431, EC 4.1.1.32). Catalysed by phosphoenolpyruvate carboxykinase (GTP): ABE85_22205.
  Oxaloacetate <=> Phosphoenolpyruvate. ITP + Oxaloacetate <=> IDP + Phosphoenolpyruvate + CO2 (R00726, EC 4.1.1.32). Catalysed by phosphoenolpyruvate carboxykinase (GTP): ABE85_22205.
  L-Glutamate <=> 2-Oxoglutarate. L-Glutamate + NAD+ + H2O <=> 2-Oxoglutarate + Ammonia + NADH + H+ (R00243, EC 1.4.1.3). Catalysed by glutamate dehydrogenase (NAD(P)+): ABE85_23310.
  2-Oxoglutarate <=> Succinyl-CoA. 2-Oxoglutarate + CoA + NAD+ <=> Succinyl-CoA + CO2 + NADH + H+ (R08549, EC 1.2.1.105). Catalysed by 2-oxoglutarate dehydrogenase E1 component: sucA (ABE85_14010), ABE85_14050, ABE85_18800; dihydrolipoyl dehydrogenase: ABE85_00120, ABE85_14000; 2-oxoglutarate dehydrogenase E2 component (dihydrolipoamide succinyltransferase): ABE85_14005.
  4-Aminobutanoate <=> Succinate semialdehyde. 4-Aminobutanoate + 2-Oxoglutarate <=> Succinate semialdehyde + L-Glutamate (R01648, EC 2.6.1.19). Catalysed by 4-aminobutyrate aminotransferase: ABE85_07425.
  L-Glutamate <=> L-Glutamyl-tRNA(Glu). tRNA(Glu) + L-Glutamate + ATP <=> L-Glutamyl-tRNA(Glu) + Diphosphate + AMP (R05578, EC 6.1.1.17). Catalysed by glutamyl-tRNA synthetase: ABE85_05635.
  (S)-4-Amino-5-oxopentanoate <=> 5-Aminolevulinate. 5-Aminolevulinate <=> (S)-4-Amino-5-oxopentanoate (R02272, EC 5.4.3.8). Catalysed by glutamate-1-semialdehyde 2,1-aminomutase: ABE85_04520.
  5-Aminolevulinate <=> Porphobilinogen. 2 5-Aminolevulinate <=> Porphobilinogen + 2 H2O (R00036, EC 4.2.1.24). Catalysed by porphobilinogen synthase: ABE85_25435.
  Porphobilinogen <=> Hydroxymethylbilane. 4 Porphobilinogen + H2O <=> Hydroxymethylbilane + 4 Ammonia (R00084, EC 2.5.1.61). Catalysed by hydroxymethylbilane synthase: ABE85_02280.
  Hydroxymethylbilane <=> Uroporphyrinogen III. Hydroxymethylbilane <=> Uroporphyrinogen III + H2O (R03165, EC 4.2.1.75). Catalysed by uroporphyrinogen-III synthase: ABE85_02285.
  Uroporphyrinogen III <=> Precorrin 2. 2 S-Adenosyl-L-methionine + Uroporphyrinogen III <=> 2 S-Adenosyl-L-homocysteine + Precorrin 2 (R03194, EC 2.1.1.107). Catalysed by uroporphyrin-III C-methyltransferase: ABE85_02290.
  Isocitrate <=> Glyoxylate. Isocitrate <=> Succinate + Glyoxylate (R00479, EC 4.1.3.1). Catalysed by isocitrate/methylisocitrate lyase: ABE85_10800.

This pathway is Microbial metabolism in diverse environments - Mitsuaria sp. 7.
KEGG pathway miu01120
Class: Pathway map
